One subsystem of KBase model GCF_001021935.1, a genome-scale metabolic model of Xanthomonas translucens pv. undulosa: 11 reactions and 12 genes.
The model file names no subsystems; reactions are grouped by the subsystem or pathway that their identifiers have in BiGG, VMH, KEGG or MetaCyc, so a group may be only a fragment of its pathway.

1. Nicotinamide ribonucleotide phosphohydrolase, EC 3.1.3.5
   H2O + Nicotinamide ribonucleotide => Phosphate + N-Ribosylnicotinamide  (cytosol)
   Genes: FD63_RS13280 and FD63_RS11150
   KEGG R02323

2. nicotinamide-D-ribonucleotide:diphosphate phospho-alpha-D-ribosyltransferase, EC 2.4.2.12
   PPi + Nicotinamide ribonucleotide <=> PRPP + Nicotinamide  (cytosol)
   Genes: FD63_RS03065
   KEGG R01271

3. Nicotinate-nucleotide:pyrophosphate phosphoribosyltransferase (carboxylating), EC 2.4.2.19
   H+ + PRPP + Quinolinate => CO2 + PPi + Nicotinate ribonucleotide  (cytosol)
   Genes: FD63_RS11270
   KEGG R03348

4. Nicotinate D-ribonucleotide phosphohydrolase, EC 3.1.3.5
   H2O + Nicotinate ribonucleotide => Phosphate + Nicotinate D-ribonucleoside  (cytosol)
   Genes: FD63_RS13280 and FD63_RS11150
   KEGG R03346

5. ATP:nicotinamide-nucleotide adenylyltransferase, EC 2.7.7.1, 2.7.7.18
   ATP + Nicotinate ribonucleotide <=> PPi + Deamido-NAD  (cytosol)
   Genes: FD63_RS06125
   KEGG R03005

6. Deamido-NAD+:L-glutamine amido-ligase (AMP-forming), EC 6.3.5.1
   H2O + ATP + L-Glutamine + Deamido-NAD => NAD + PPi + AMP + L-Glutamate + 2 H+  (cytosol)
   Genes: FD63_RS13995
   KEGG R00257

7. deamido-NAD+:ammonia ligase (AMP-forming), EC 6.3.1.5, 6.3.5.1
   ATP + NH3 + Deamido-NAD => NAD + PPi + AMP + 2 H+  (cytosol)
   Genes: FD63_RS13995
   KEGG R00189

8. Nicotinate D-ribonucleotide:diphosphate phosphoribosyltransferase, EC 2.4.2.11
   PPi + Nicotinate ribonucleotide <=> PRPP + Niacin  (cytosol)
   Genes: FD63_RS15695
   KEGG R01724

9. ATP:nicotinamide-nucleotide adenylyltransferase, EC 2.7.7.1, 2.7.7.18
   ATP + Nicotinamide ribonucleotide <=> NAD + PPi  (cytosol)
   Genes: FD63_RS03060
   KEGG R00137

10. NADPH:NAD+ oxidoreductase (B-specific), EC 1.6.1.1, 1.6.1.2, 1.6.1.3
   NAD + NADPH <=> NADH + NADP  (cytosol)
   Genes: (FD63_RS13710 and FD63_RS13690) or FD63_RS13685
   KEGG R00112

11. ATP:NAD+ 2'-phosphotransferase, EC 2.7.1.23
   ATP + NAD <=> NADP + ADP + H+  (cytosol)
   Genes: FD63_RS11155
   KEGG R00104

Genes: FD63_RS13280, FD63_RS11150, FD63_RS13995, FD63_RS11270, FD63_RS03065, FD63_RS06125, FD63_RS03060, FD63_RS13710, FD63_RS13690, FD63_RS13685, FD63_RS15695, FD63_RS11155

Subsystem: Nicotinate and nicotinamide metabolism